Biosynthesis of secondary metabolites - Bacillus amyloliquefaciens LFB112 (part 1 of 3)
KEGG pathway bamf01110
Organism: Bacillus amyloliquefaciens LFB112 (Prokaryotes > Bacteria > Bacilli > Bacillus)
Derived from the reference map by orthology, which does not show that the pathway is active here.
Class: Pathway map

Valine/isoleucine biosynthesis, pyruvate => valine / 2-oxobutanoate => isoleucine (module M00019, complete in this genome):
1) Pyruvate <=> (S)-2-Acetolactate. (S)-2-Acetolactate + CO2 <=> 2 Pyruvate (R00226, EC 2.2.1.6). Catalysed by acetolactate synthase I/II/III large subunit: U722_13750, U722_17780; acetolactate synthase I/III small subunit: U722_13745.
2) (S)-2-Acetolactate <=> 3-Hydroxy-3-methyl-2-oxobutanoic acid (R05071, EC 1.1.1.86). Catalysed by ketol-acid reductoisomerase: U722_13740.
3) 3-Hydroxy-3-methyl-2-oxobutanoic acid <=> (R)-2,3-Dihydroxy-3-methylbutanoate. (R)-2,3-Dihydroxy-3-methylbutanoate + NADP+ <=> 3-Hydroxy-3-methyl-2-oxobutanoic acid + NADPH + H+ (R04440, EC 1.1.1.86). Catalysed by ketol-acid reductoisomerase: U722_13740.
* Alternative to steps 2-3: (S)-2-Acetolactate => (R)-2,3-Dihydroxy-3-methylbutanoate. (R)-2,3-Dihydroxy-3-methylbutanoate + NADP+ <=> (S)-2-Acetolactate + NADPH + H+ (R04439, EC 1.1.1.86). Catalysed by ketol-acid reductoisomerase: U722_13740.
4) (R)-2,3-Dihydroxy-3-methylbutanoate <=> 3-Methyl-2-oxobutanoic acid. (R)-2,3-Dihydroxy-3-methylbutanoate <=> 3-Methyl-2-oxobutanoic acid + H2O (R04441, EC 4.2.1.9). Catalysed by dihydroxy-acid dehydratase: U722_10945.
5) 3-Methyl-2-oxobutanoic acid <=> L-Valine. L-Valine + 2-Oxoglutarate <=> 3-Methyl-2-oxobutanoic acid + L-Glutamate (R01214, EC 2.6.1.42). Catalysed by branched-chain amino acid aminotransferase: U722_01425, U722_19035.
6) New starting compound: 2-Oxobutanoate <=> (S)-2-Aceto-2-hydroxybutanoate. Pyruvate + 2-Oxobutanoate <=> (S)-2-Aceto-2-hydroxybutanoate + CO2 (R08648, EC 2.2.1.6). Catalysed by acetolactate synthase I/II/III large subunit: U722_13750, U722_17780; acetolactate synthase I/III small subunit: U722_13745.
7) (S)-2-Aceto-2-hydroxybutanoate <=> (R)-3-Hydroxy-3-methyl-2-oxopentanoate (R05069, EC 1.1.1.86). Catalysed by ketol-acid reductoisomerase: U722_13740.
8) (R)-3-Hydroxy-3-methyl-2-oxopentanoate <=> (R)-2,3-Dihydroxy-3-methylpentanoate. (R)-2,3-Dihydroxy-3-methylpentanoate + NADP+ <=> (R)-3-Hydroxy-3-methyl-2-oxopentanoate + NADPH + H+ (R05068, EC 1.1.1.86). Catalysed by ketol-acid reductoisomerase: U722_13740.
9) (R)-2,3-Dihydroxy-3-methylpentanoate <=> (S)-3-Methyl-2-oxopentanoic acid. (R)-2,3-Dihydroxy-3-methylpentanoate <=> (S)-3-Methyl-2-oxopentanoic acid + H2O (R05070, EC 4.2.1.9). Catalysed by dihydroxy-acid dehydratase: U722_10945.
10) (S)-3-Methyl-2-oxopentanoic acid <=> L-Isoleucine. L-Isoleucine + 2-Oxoglutarate <=> (S)-3-Methyl-2-oxopentanoic acid + L-Glutamate (R02199, EC 2.6.1.42). Catalysed by branched-chain amino acid aminotransferase: U722_01425, U722_19035.

Histidine biosynthesis, PRPP => histidine (module M00026, complete in this genome):
1) 5-Phospho-alpha-D-ribose 1-diphosphate <=> 1-(5-Phospho-D-ribosyl)-ATP. 1-(5-Phospho-D-ribosyl)-ATP + Diphosphate <=> ATP + 5-Phospho-alpha-D-ribose 1-diphosphate (R01071, EC 2.4.2.17). Catalysed by ATP phosphoribosyltransferase: hisG (U722_17240); ATP phosphoribosyltransferase regulatory subunit: U722_17245.
2) 1-(5-Phospho-D-ribosyl)-ATP <=> Phosphoribosyl-AMP. 1-(5-Phospho-D-ribosyl)-ATP + H2O <=> Phosphoribosyl-AMP + Diphosphate (R04035, EC 3.6.1.31). Catalysed by phosphoribosyl-AMP cyclohydrolase / phosphoribosyl-ATP pyrophosphohydrolase: U722_17210.
3) Phosphoribosyl-AMP <=> 5-(5-Phospho-D-ribosylaminoformimino)-1-(5-phosphoribosyl)-imidazole-4-carboxamide. Phosphoribosyl-AMP + H2O <=> 5-(5-Phospho-D-ribosylaminoformimino)-1-(5-phosphoribosyl)-imidazole-4-carboxamide (R04037, EC 3.5.4.19). Catalysed by phosphoribosyl-AMP cyclohydrolase / phosphoribosyl-ATP pyrophosphohydrolase: U722_17210.
4) 5-(5-Phospho-D-ribosylaminoformimino)-1-(5-phosphoribosyl)-imidazole-4-carboxamide <=> N-(5'-Phospho-D-1'-ribulosylformimino)-5-amino-1-(5''-phospho-D-ribosyl)-4-imidazolecarboxamide (R04640, EC 5.3.1.16). Catalysed by phosphoribosylformimino-5-aminoimidazole carboxamide ribotide isomerase: U722_17220.
5) N-(5'-Phospho-D-1'-ribulosylformimino)-5-amino-1-(5''-phospho-D-ribosyl)-4-imidazolecarboxamide <=> D-erythro-1-(Imidazol-4-yl)glycerol 3-phosphate. N-(5'-Phospho-D-1'-ribulosylformimino)-5-amino-1-(5''-phospho-D-ribosyl)-4-imidazolecarboxamide + L-Glutamine <=> D-erythro-1-(Imidazol-4-yl)glycerol 3-phosphate + 1-(5'-Phosphoribosyl)-5-amino-4-imidazolecarboxamide + L-Glutamate (R04558, EC 4.3.2.10). Catalysed by imidazole glycerol-phosphate synthase subunit HisF: U722_17215; imidazole glycerol-phosphate synthase subunit HisH: hisH (U722_17225).
6) D-erythro-1-(Imidazol-4-yl)glycerol 3-phosphate <=> 3-(Imidazol-4-yl)-2-oxopropyl phosphate. D-erythro-1-(Imidazol-4-yl)glycerol 3-phosphate <=> 3-(Imidazol-4-yl)-2-oxopropyl phosphate + H2O (R03457, EC 4.2.1.19). Catalysed by imidazoleglycerol-phosphate dehydratase: U722_17230.
7) 3-(Imidazol-4-yl)-2-oxopropyl phosphate <=> L-Histidinol phosphate. L-Histidinol phosphate + 2-Oxoglutarate <=> 3-(Imidazol-4-yl)-2-oxopropyl phosphate + L-Glutamate (R03243, EC 2.6.1.9). Catalysed by histidinol-phosphate aminotransferase: U722_11345.
8) L-Histidinol phosphate <=> L-Histidinol. L-Histidinol phosphate + H2O <=> L-Histidinol + Orthophosphate (R03013, EC 3.1.3.15). Catalysed by histidinol-phosphatase (PHP family): U722_14390.
9) L-Histidinol <=> L-Histidinal. L-Histidinol + NAD+ <=> L-Histidinal + NADH + H+ (R03012, EC 1.1.1.23). Catalysed by histidinol dehydrogenase: U722_17235.
10) L-Histidinal <=> L-Histidine. L-Histidinal + H2O + NAD+ <=> L-Histidine + NADH + H+ (R01163, EC 1.1.1.23). Catalysed by histidinol dehydrogenase: U722_17235.

Riboflavin biosynthesis, plants and bacteria, GTP => riboflavin/FMN/FAD (module M00125, complete in this genome):
1) GTP <=> 2,5-Diamino-6-(5-phospho-D-ribosylamino)pyrimidin-4(3H)-one. GTP + 4 H2O <=> Formate + 2,5-Diamino-6-(5-phospho-D-ribosylamino)pyrimidin-4(3H)-one + 2 Orthophosphate (R00425, EC 3.5.4.25). Catalysed by 3,4-dihydroxy 2-butanone 4-phosphate synthase / GTP cyclohydrolase II: U722_11670.
2) 2,5-Diamino-6-(5-phospho-D-ribosylamino)pyrimidin-4(3H)-one <=> 5-Amino-6-(5'-phosphoribosylamino)uracil. 2,5-Diamino-6-(5-phospho-D-ribosylamino)pyrimidin-4(3H)-one + H2O <=> 5-Amino-6-(5'-phosphoribosylamino)uracil + Ammonia (R03459, EC 3.5.4.26). Catalysed by diaminohydroxyphosphoribosylaminopyrimidine deaminase / 5-amino-6-(5-phosphoribosylamino)uracil reductase: U722_11680.
3) 5-Amino-6-(5'-phosphoribosylamino)uracil <=> 5-Amino-6-(5'-phospho-D-ribitylamino)uracil. 5-Amino-6-(5'-phospho-D-ribitylamino)uracil + NADP+ <=> 5-Amino-6-(5'-phosphoribosylamino)uracil + NADPH + H+ (R03458, EC 1.1.1.193). Catalysed by diaminohydroxyphosphoribosylaminopyrimidine deaminase / 5-amino-6-(5-phosphoribosylamino)uracil reductase: U722_11680.
4) 5-Amino-6-(5'-phospho-D-ribitylamino)uracil <=> 5-Amino-6-(1-D-ribitylamino)uracil. 5-Amino-6-(5'-phospho-D-ribitylamino)uracil + H2O <=> 5-Amino-6-(1-D-ribitylamino)uracil + Orthophosphate (R07280, EC 3.1.3.104). Catalysed by 5-amino-6-(5-phospho-D-ribitylamino)uracil phosphatase: U722_02175, U722_05665, U722_17685.
5) New starting compound: D-Ribulose 5-phosphate <=> L-3,4-Dihydroxybutan-2-one 4-phosphate. D-Ribulose 5-phosphate <=> L-3,4-Dihydroxybutan-2-one 4-phosphate + Formate (R07281, EC 4.1.99.12). Catalysed by 3,4-dihydroxy 2-butanone 4-phosphate synthase / GTP cyclohydrolase II: U722_11670.
6) 5-Amino-6-(1-D-ribitylamino)uracil + L-3,4-Dihydroxybutan-2-one 4-phosphate <=> 6,7-Dimethyl-8-(D-ribityl)lumazine. 5-Amino-6-(1-D-ribitylamino)uracil + L-3,4-Dihydroxybutan-2-one 4-phosphate <=> 6,7-Dimethyl-8-(D-ribityl)lumazine + 2 H2O + Orthophosphate (R04457, EC 2.5.1.78). Catalysed by 6,7-dimethyl-8-ribityllumazine synthase: ribH (U722_11665).
7) 6,7-Dimethyl-8-(D-ribityl)lumazine <=> Riboflavin. 2 6,7-Dimethyl-8-(D-ribityl)lumazine <=> Riboflavin + 5-Amino-6-(1-D-ribitylamino)uracil (R00066, EC 2.5.1.9). Catalysed by riboflavin synthase: U722_11675.
8) Riboflavin <=> FMN. ATP + Riboflavin <=> ADP + FMN (R00549, EC 2.7.1.26). Catalysed by riboflavin kinase / FMN adenylyltransferase: U722_08735.
9) FMN <=> FAD. ATP + FMN <=> Diphosphate + FAD (R00161, EC 2.7.7.2). Catalysed by riboflavin kinase / FMN adenylyltransferase: U722_08735.

Menaquinone biosynthesis, chorismate (+ polyprenyl-PP) => menaquinol (module M00116, complete in this genome):
1) Chorismate <=> Isochorismate (R01717, EC 5.4.4.2). Catalysed by isochorismate synthase: U722_15650; menaquinone-specific isochorismate synthase: U722_15005.
2) Isochorismate <=> 2-Succinyl-5-enolpyruvyl-6-hydroxy-3-cyclohexene-1-carboxylate. Isochorismate + 2-Oxoglutarate <=> 2-Succinyl-5-enolpyruvyl-6-hydroxy-3-cyclohexene-1-carboxylate + CO2 (R08165, EC 2.2.1.9). Catalysed by 2-succinyl-5-enolpyruvyl-6-hydroxy-3-cyclohexene-1-carboxylate synthase: U722_15000.
3) 2-Succinyl-5-enolpyruvyl-6-hydroxy-3-cyclohexene-1-carboxylate <=> (1R,6R)-6-Hydroxy-2-succinylcyclohexa-2,4-diene-1-carboxylate. 2-Succinyl-5-enolpyruvyl-6-hydroxy-3-cyclohexene-1-carboxylate <=> (1R,6R)-6-Hydroxy-2-succinylcyclohexa-2,4-diene-1-carboxylate + Pyruvate (R08166, EC 4.2.99.20). Catalysed by 2-succinyl-6-hydroxy-2,4-cyclohexadiene-1-carboxylate synthase: U722_14995.
4) (1R,6R)-6-Hydroxy-2-succinylcyclohexa-2,4-diene-1-carboxylate <=> 2-Succinylbenzoate. 2-Succinylbenzoate + H2O <=> (1R,6R)-6-Hydroxy-2-succinylcyclohexa-2,4-diene-1-carboxylate (R04031, EC 4.2.1.113). Catalysed by o-succinylbenzoate synthase: U722_14980.
5) 2-Succinylbenzoate <=> 2-Succinylbenzoyl-CoA. ATP + 2-Succinylbenzoate + CoA <=> AMP + Diphosphate + 2-Succinylbenzoyl-CoA (R04030, EC 6.2.1.26). Catalysed by o-succinylbenzoate---CoA ligase: U722_14985.
6) 2-Succinylbenzoyl-CoA <=> 1,4-Dihydroxy-2-naphthoyl-CoA. 2-Succinylbenzoyl-CoA <=> 1,4-Dihydroxy-2-naphthoyl-CoA + H2O (R07263, EC 4.1.3.36). Catalysed by naphthoate synthase: U722_14990.
7) 1,4-Dihydroxy-2-naphthoyl-CoA <=> 1,4-Dihydroxy-2-naphthoate. 1,4-Dihydroxy-2-naphthoyl-CoA + H2O <=> 1,4-Dihydroxy-2-naphthoate + CoA (R07262, EC 3.1.2.28). Catalysed by 1,4-dihydroxy-2-naphthoyl-CoA hydrolase: U722_15495.
8) 1,4-Dihydroxy-2-naphthoate + all-trans-Polyprenyl diphosphate <=> Demethylmenaquinol. all-trans-Polyprenyl diphosphate + 1,4-Dihydroxy-2-naphthoate <=> Demethylmenaquinol + Diphosphate + CO2 (R10757, EC 2.5.1.74). Catalysed by 1,4-dihydroxy-2-naphthoate polyprenyltransferase: U722_19005.
9) Demethylmenaquinol <=> Menaquinol. Demethylmenaquinol + S-Adenosyl-L-methionine <=> Menaquinol + S-Adenosyl-L-homocysteine (R09736, EC 2.1.1.163). Catalysed by demethylmenaquinone methyltransferase / 2-methoxy-6-polyprenyl-1,4-benzoquinol methylase: U722_11410.

C5 isoprenoid biosynthesis, non-mevalonate pathway (module M00096, complete in this genome):
1) D-Glyceraldehyde 3-phosphate + Pyruvate <=> 1-Deoxy-D-xylulose 5-phosphate. Pyruvate + D-Glyceraldehyde 3-phosphate <=> 1-Deoxy-D-xylulose 5-phosphate + CO2 (R05636, EC 2.2.1.7). Catalysed by 1-deoxy-D-xylulose-5-phosphate synthase: U722_12315.
2) 1-Deoxy-D-xylulose 5-phosphate <=> 2-C-Methyl-D-erythritol 4-phosphate. 2-C-Methyl-D-erythritol 4-phosphate + NADP+ <=> 1-Deoxy-D-xylulose 5-phosphate + NADPH + H+ (R05688, EC 1.1.1.267). Catalysed by 1-deoxy-D-xylulose-5-phosphate reductoisomerase: U722_08675.
3) 2-C-Methyl-D-erythritol 4-phosphate <=> 4-(Cytidine 5'-diphospho)-2-C-methyl-D-erythritol. 2-C-Methyl-D-erythritol 4-phosphate + CTP <=> 4-(Cytidine 5'-diphospho)-2-C-methyl-D-erythritol + Diphosphate (R05633, EC 2.7.7.60). Catalysed by 2-C-methyl-D-erythritol 4-phosphate cytidylyltransferase: U722_00585.
4) 4-(Cytidine 5'-diphospho)-2-C-methyl-D-erythritol <=> 2-Phospho-4-(cytidine 5'-diphospho)-2-C-methyl-D-erythritol. 4-(Cytidine 5'-diphospho)-2-C-methyl-D-erythritol + ATP <=> 2-Phospho-4-(cytidine 5'-diphospho)-2-C-methyl-D-erythritol + ADP (R05634, EC 2.7.1.148). Catalysed by 4-diphosphocytidyl-2-C-methyl-D-erythritol kinase: ipk (U722_00300).
5) 2-Phospho-4-(cytidine 5'-diphospho)-2-C-methyl-D-erythritol <=> 2-C-Methyl-D-erythritol 2,4-cyclodiphosphate. 2-Phospho-4-(cytidine 5'-diphospho)-2-C-methyl-D-erythritol <=> 2-C-Methyl-D-erythritol 2,4-cyclodiphosphate + CMP (R05637, EC 4.6.1.12). Catalysed by 2-C-methyl-D-erythritol 2,4-cyclodiphosphate synthase: ispF (U722_00590).
6) 2-C-Methyl-D-erythritol 2,4-cyclodiphosphate <=> 1-Hydroxy-2-methyl-2-butenyl 4-diphosphate. 2-C-Methyl-D-erythritol 2,4-cyclodiphosphate + 2 Reduced ferredoxin <=> 1-Hydroxy-2-methyl-2-butenyl 4-diphosphate + H2O + 2 Oxidized ferredoxin (R08689, EC 1.17.7.1). Catalysed by (E)-4-hydroxy-3-methylbut-2-enyl-diphosphate synthase: U722_12700. Alternatively: 1-Hydroxy-2-methyl-2-butenyl 4-diphosphate + H2O + Oxidized flavodoxin <=> 2-C-Methyl-D-erythritol 2,4-cyclodiphosphate + Reduced flavodoxin (R10859, EC 1.17.7.3). Catalysed by (E)-4-hydroxy-3-methylbut-2-enyl-diphosphate synthase: U722_12700.
7) 1-Hydroxy-2-methyl-2-butenyl 4-diphosphate <=> Isopentenyl diphosphate. 1-Hydroxy-2-methyl-2-butenyl 4-diphosphate + 2 Reduced ferredoxin + 2 H+ <=> Isopentenyl diphosphate + 2 Oxidized ferredoxin + H2O (R05884, EC 1.17.7.4). Catalysed by 4-hydroxy-3-methylbut-2-en-1-yl diphosphate reductase: U722_12745.
8) Isopentenyl diphosphate <=> Dimethylallyl diphosphate (R01123, EC 5.3.3.2). Catalysed by isopentenyl-diphosphate Delta-isomerase: U722_11475.

Siroheme biosynthesis, glutamyl-tRNA => siroheme (module M00846, complete in this genome):
1) L-Glutamyl-tRNA(Glu) <=> (S)-4-Amino-5-oxopentanoate. L-Glutamyl-tRNA(Glu) + NADPH + H+ <=> (S)-4-Amino-5-oxopentanoate + tRNA(Glu) + NADP+ (R04109, EC 1.2.1.70). Catalysed by glutamyl-tRNA reductase: U722_13675.
2) (S)-4-Amino-5-oxopentanoate <=> 5-Aminolevulinate. 5-Aminolevulinate <=> (S)-4-Amino-5-oxopentanoate (R02272, EC 5.4.3.8). Catalysed by glutamate-1-semialdehyde 2,1-aminomutase: U722_04390, U722_13650.
3) 5-Aminolevulinate <=> Porphobilinogen. 2 5-Aminolevulinate <=> Porphobilinogen + 2 H2O (R00036, EC 4.2.1.24). Catalysed by porphobilinogen synthase: U722_13655.
4) Porphobilinogen <=> Hydroxymethylbilane. 4 Porphobilinogen + H2O <=> Hydroxymethylbilane + 4 Ammonia (R00084, EC 2.5.1.61). Catalysed by hydroxymethylbilane synthase: U722_13665.
5) Hydroxymethylbilane <=> Uroporphyrinogen III. Hydroxymethylbilane <=> Uroporphyrinogen III + H2O (R03165, EC 4.2.1.75). Catalysed by uroporphyrinogen-III synthase: U722_06390, U722_13660; uroporphyrinogen III methyltransferase / synthase: U722_01795.
6) Uroporphyrinogen III <=> Precorrin 2. 2 S-Adenosyl-L-methionine + Uroporphyrinogen III <=> 2 S-Adenosyl-L-homocysteine + Precorrin 2 (R03194, EC 2.1.1.107). Catalysed by uroporphyrin-III C-methyltransferase: U722_08200; uroporphyrinogen III methyltransferase / synthase: U722_01795.
7) Precorrin 2 <=> Sirohydrochlorin. Precorrin 2 + NAD+ <=> Sirohydrochlorin + NADH + H+ (R03947, EC 1.3.1.76). Catalysed by precorrin-2 dehydrogenase: U722_08210.
8) Sirohydrochlorin <=> Siroheme. Siroheme + 2 H+ <=> Fe2+ + Sirohydrochlorin (R02864, EC 4.99.1.4). Catalysed by sirohydrochlorin ferrochelatase: U722_08205.

Shikimate pathway, phosphoenolpyruvate + erythrose-4P => chorismate (module M00022, complete in this genome):
1) Phosphoenolpyruvate + D-Erythrose 4-phosphate <=> 2-Dehydro-3-deoxy-D-arabino-heptonate 7-phosphate. Phosphoenolpyruvate + D-Erythrose 4-phosphate + H2O <=> 2-Dehydro-3-deoxy-D-arabino-heptonate 7-phosphate + Orthophosphate (R01826, EC 2.5.1.54). Catalysed by 3-deoxy-7-phosphoheptulonate synthase / chorismate mutase: U722_14530.
2) 2-Dehydro-3-deoxy-D-arabino-heptonate 7-phosphate <=> 3-Dehydroquinate. 2-Dehydro-3-deoxy-D-arabino-heptonate 7-phosphate <=> 3-Dehydroquinate + Orthophosphate (R03083, EC 4.2.3.4). Catalysed by 3-dehydroquinate synthase: U722_11385.
3) 3-Dehydroquinate <=> 3-Dehydroshikimate. 3-Dehydroquinate <=> 3-Dehydroshikimate + H2O (R03084, EC 4.2.1.10). Catalysed by 3-dehydroquinate dehydratase I: U722_04030.
4) 3-Dehydroshikimate <=> Shikimate. Shikimate + NADP+ <=> 3-Dehydroshikimate + NADPH + H+ (R02413, EC 1.1.1.25). Catalysed by shikimate dehydrogenase: U722_13000.
5) Shikimate <=> Shikimate 3-phosphate. ATP + Shikimate <=> ADP + Shikimate 3-phosphate (R02412, EC 2.7.1.71). Catalysed by shikimate kinase: U722_01755.
6) Shikimate 3-phosphate <=> 5-O-(1-Carboxyvinyl)-3-phosphoshikimate. Phosphoenolpyruvate + Shikimate 3-phosphate <=> Orthophosphate + 5-O-(1-Carboxyvinyl)-3-phosphoshikimate (R03460, EC 2.5.1.19). Catalysed by 3-phosphoshikimate 1-carboxyvinyltransferase: U722_11335.
7) 5-O-(1-Carboxyvinyl)-3-phosphoshikimate <=> Chorismate. 5-O-(1-Carboxyvinyl)-3-phosphoshikimate <=> Chorismate + Orthophosphate (R01714, EC 4.2.3.5). Catalysed by chorismate synthase: U722_11390.

Threonine biosynthesis, aspartate => homoserine => threonine (module M00018, complete in this genome):
1) L-Aspartate <=> 4-Phospho-L-aspartate. ATP + L-Aspartate <=> ADP + 4-Phospho-L-aspartate (R00480, EC 2.7.2.4). Catalysed by aspartate kinase: U722_02050, U722_08780, U722_13850.
2) 4-Phospho-L-aspartate <=> L-Aspartate 4-semialdehyde. L-Aspartate 4-semialdehyde + Orthophosphate + NADP+ <=> 4-Phospho-L-aspartate + NADPH + H+ (R02291, EC 1.2.1.11). Catalysed by aspartate-semialdehyde dehydrogenase: U722_08775.
3) L-Aspartate 4-semialdehyde <=> L-Homoserine. L-Homoserine + NAD+ <=> L-Aspartate 4-semialdehyde + NADH + H+ (R01773, EC 1.1.1.3). Catalysed by homoserine dehydrogenase: U722_15825. Alternatively: L-Homoserine + NADP+ <=> L-Aspartate 4-semialdehyde + NADPH + H+ (R01775, EC 1.1.1.3). Catalysed by homoserine dehydrogenase: U722_15825.
4) L-Homoserine <=> O-Phospho-L-homoserine. ATP + L-Homoserine <=> ADP + O-Phospho-L-homoserine (R01771, EC 2.7.1.39). Catalysed by homoserine kinase: U722_15815.
5) O-Phospho-L-homoserine <=> L-Threonine. O-Phospho-L-homoserine + H2O <=> L-Threonine + Orthophosphate (R01466, EC 4.2.3.1). Catalysed by threonine synthase: U722_15820.

Bacilysin biosynthesis, prephenate => bacilysin (module M00787, complete in this genome):
1) Prephenate <=> 3-[(4R)-4-Hydroxycyclohexa-1,5-dien-1-yl]-2-oxopropanoate. Prephenate <=> 3-[(4R)-4-Hydroxycyclohexa-1,5-dien-1-yl]-2-oxopropanoate + CO2 (R10934, EC 4.1.1.100). Catalysed by prephenate decarboxylase: U722_18660.
2) 3-[(4R)-4-Hydroxycyclohexa-1,5-dien-1-yl]-2-oxopropanoate <=> 3-[(1E,4R)-4-Hydroxycyclohex-2-en-1-ylidene]-2-oxopropanoate (R11065, EC 5.3.3.19). Catalysed by 3-[(4R)-4-hydroxycyclohexa-1,5-dien-1-yl]-2-oxopropanoate isomerase: U722_18655.
3) 3-[(1E,4R)-4-Hydroxycyclohex-2-en-1-ylidene]-2-oxopropanoate => (3E)-3-[(1R,5R,6S)-5-Hydroxy-7-oxabicyclo[4.1.0]heptan-2-ylidene]-2-oxopropanoate. Reaction R11066. No gene is listed for this step.
4) (3E)-3-[(1R,5R,6S)-5-Hydroxy-7-oxabicyclo[4.1.0]heptan-2-ylidene]-2-oxopropanoate <=> 3-[(1R,2S,5R,6S)-5-Hydroxy-7-oxabicyclo[4.1.0]heptan-2-yl]-2-oxopropanoate. (3E)-3-[(1R,5R,6S)-5-Hydroxy-7-oxabicyclo[4.1.0]heptan-2-ylidene]-2-oxopropanoate + NADH + H+ <=> 3-[(1R,2S,5R,6S)-5-Hydroxy-7-oxabicyclo[4.1.0]heptan-2-yl]-2-oxopropanoate + NAD+ (R11067). Catalysed by bacilysin biosynthesis oxidoreductase BacG: U722_18630.
5) 3-[(1R,2S,5R,6S)-5-Hydroxy-7-oxabicyclo[4.1.0]heptan-2-yl]-2-oxopropanoate <=> L-Dihydroanticapsin. 3-[(1R,2S,5R,6S)-5-Hydroxy-7-oxabicyclo[4.1.0]heptan-2-yl]-2-oxopropanoate + L-Phenylalanine <=> L-Dihydroanticapsin + Phenylpyruvate (R11068). Catalysed by bacilysin biosynthesis transaminase BacF: U722_18635.
6) L-Dihydroanticapsin <=> L-Anticapsin. L-Dihydroanticapsin + NAD+ <=> L-Anticapsin + NADH + H+ (R10917, EC 1.1.1.385). Catalysed by dihydroanticapsin dehydrogenase: U722_18650.
7) L-Anticapsin <=> Bacilysin. L-Anticapsin + L-Alanine + ATP <=> Bacilysin + Orthophosphate + ADP (R11064, EC 6.3.2.49). Catalysed by L-alanine-L-anticapsin ligase: U722_18645.

Pantothenate biosynthesis, valine/L-aspartate => pantothenate (module M00119, complete in this genome):
1) L-Valine <=> 3-Methyl-2-oxobutanoic acid. Reaction R01214 (U722_01425, U722_19035), as in step 5 of module M00019.
2) 3-Methyl-2-oxobutanoic acid <=> 2-Dehydropantoate. 5,10-Methylenetetrahydrofolate + 3-Methyl-2-oxobutanoic acid + H2O <=> Tetrahydrofolate + 2-Dehydropantoate (R01226, EC 2.1.2.11). Catalysed by 3-methyl-2-oxobutanoate hydroxymethyltransferase: panB (U722_11245).
3) 2-Dehydropantoate <=> (R)-Pantoate. (R)-Pantoate + NADP+ <=> 2-Dehydropantoate + NADPH + H+ (R02472, EC 1.1.1.169). Catalysed by 2-dehydropantoate 2-reductase: U722_07545, U722_07955, U722_16145.
4) New starting compound: L-Aspartate <=> beta-Alanine. L-Aspartate <=> beta-Alanine + CO2 (R00489, EC 4.1.1.11). Catalysed by aspartate 1-decarboxylase: U722_11235.
5) (R)-Pantoate + beta-Alanine <=> Pantothenate. ATP + (R)-Pantoate + beta-Alanine <=> AMP + Diphosphate + Pantothenate (R02473, EC 6.3.2.1). Catalysed by pantoate--beta-alanine ligase: U722_11240.

Leucine biosynthesis, 2-oxoisovalerate => 2-oxoisocaproate (module M00432, complete in this genome):
1) 3-Methyl-2-oxobutanoic acid + Acetyl-CoA <=> alpha-Isopropylmalate. alpha-Isopropylmalate + CoA <=> Acetyl-CoA + 3-Methyl-2-oxobutanoic acid + H2O (R01213, EC 2.3.3.13). Catalysed by 2-isopropylmalate synthase: U722_13735.
2) alpha-Isopropylmalate <=> (2R,3S)-3-Isopropylmalate. alpha-Isopropylmalate <=> 2-Isopropylmaleate + H2O (R03968, EC 4.2.1.33). Catalysed by 3-isopropylmalate/(R)-2-methylmalate dehydratase large subunit: U722_13725; 3-isopropylmalate/(R)-2-methylmalate dehydratase small subunit: U722_13720. Then: (2R,3S)-3-Isopropylmalate <=> 2-Isopropylmaleate + H2O (R04001, EC 4.2.1.33). Catalysed by 3-isopropylmalate/(R)-2-methylmalate dehydratase large subunit: U722_13725; 3-isopropylmalate/(R)-2-methylmalate dehydratase small subunit: U722_13720.
3) (2R,3S)-3-Isopropylmalate => 4-Methyl-2-oxopentanoate. (2R,3S)-3-Isopropylmalate + NAD+ <=> (2S)-2-Isopropyl-3-oxosuccinate + NADH + H+ (R04426, EC 1.1.1.85). Catalysed by 3-isopropylmalate dehydrogenase: U722_13730. Then: 4-Methyl-2-oxopentanoate + CO2 <=> (2S)-2-Isopropyl-3-oxosuccinate (R01652). Non-enzymatic.

dTDP-L-Rha biosynthesis, Glc-1P => dTDP-L-Rha (module M00793, complete in this genome):
1) D-Glucose 1-phosphate <=> dTDP-glucose. dTTP + D-Glucose 1-phosphate <=> Diphosphate + dTDP-glucose (R02328, EC 2.7.7.24). Catalysed by glucose-1-phosphate thymidylyltransferase: U722_18715.
2) dTDP-glucose <=> dTDP-4-oxo-6-deoxy-D-glucose. dTDP-glucose <=> dTDP-4-oxo-6-deoxy-D-glucose + H2O (R06513, EC 4.2.1.46). Catalysed by dTDP-glucose 4,6-dehydratase: U722_18710.
3) dTDP-4-oxo-6-deoxy-D-glucose <=> dTDP-4-dehydro-beta-L-rhamnose (R06514, EC 5.1.3.13). Catalysed by dTDP-4-dehydrorhamnose 3,5-epimerase: U722_18700.
4) dTDP-4-dehydro-beta-L-rhamnose <=> dTDP-L-rhamnose. dTDP-L-rhamnose + NADP+ <=> dTDP-4-dehydro-beta-L-rhamnose + NADPH + H+ (R02777, EC 1.1.1.133). Catalysed by dTDP-4-dehydrorhamnose reductase: U722_18705.

C10-C20 isoprenoid biosynthesis, bacteria (module M00364, complete in this genome):
1) Dimethylallyl diphosphate + Isopentenyl diphosphate <=> Geranyl diphosphate. Dimethylallyl diphosphate + Isopentenyl diphosphate <=> Diphosphate + Geranyl diphosphate (R01658, EC 2.5.1.1). Catalysed by geranylgeranyl diphosphate synthase, type II: U722_12320.
2) Geranyl diphosphate + Isopentenyl diphosphate <=> trans,trans-Farnesyl diphosphate. Geranyl diphosphate + Isopentenyl diphosphate <=> Diphosphate + trans,trans-Farnesyl diphosphate (R02003, EC 2.5.1.10). Catalysed by geranylgeranyl diphosphate synthase, type II: U722_12320.
3) trans,trans-Farnesyl diphosphate + Isopentenyl diphosphate <=> Geranylgeranyl diphosphate. trans,trans-Farnesyl diphosphate + Isopentenyl diphosphate <=> Diphosphate + Geranylgeranyl diphosphate (R02061, EC 2.5.1.29). Catalysed by geranylgeranyl diphosphate synthase, type II: U722_12320.

Cysteine biosynthesis, serine => cysteine (module M00021, complete in this genome):
1) L-Serine <=> O-Acetyl-L-serine. L-Serine + Acetyl-CoA <=> O-Acetyl-L-serine + CoA (R00586, EC 2.3.1.30). Catalysed by serine O-acetyltransferase: U722_00600.
2) O-Acetyl-L-serine + Hydrogen sulfide <=> L-Cysteine. O-Acetyl-L-serine + Hydrogen sulfide <=> L-Cysteine + Acetate (R00897, EC 2.5.1.47). Catalysed by cysteine synthase: U722_00445, U722_14640.

Heme biosynthesis, plants and bacteria, glutamate => heme (module M00121, partly present):
1) L-Glutamate <=> L-Glutamyl-tRNA(Glu). Reaction R05578. No gene is listed for this step.
2) L-Glutamyl-tRNA(Glu) <=> (S)-4-Amino-5-oxopentanoate. Reaction R04109 (U722_13675), as in step 1 of module M00846.
3) (S)-4-Amino-5-oxopentanoate <=> 5-Aminolevulinate. Reaction R02272 (U722_04390, U722_13650), as in step 2 of module M00846.
4) 5-Aminolevulinate <=> Porphobilinogen. Reaction R00036 (U722_13655), as in step 3 of module M00846.
5) Porphobilinogen <=> Hydroxymethylbilane. Reaction R00084 (U722_13665), as in step 4 of module M00846.
6) Hydroxymethylbilane <=> Uroporphyrinogen III. Reaction R03165 (U722_06390, U722_13660, U722_01795), as in step 5 of module M00846.
7) Uroporphyrinogen III <=> Coproporphyrinogen III. Uroporphyrinogen III <=> Coproporphyrinogen III + 4 CO2 (R03197, EC 4.1.1.37). Catalysed by uroporphyrinogen decarboxylase: hemE (U722_05250).
8) Coproporphyrinogen III <=> Protoporphyrinogen IX. Coproporphyrinogen III + 2 S-Adenosyl-L-methionine <=> Protoporphyrinogen IX + 2 CO2 + 2 L-Methionine + 2 5'-Deoxyadenosine (R06895, EC 1.3.98.3). Catalysed by oxygen-independent coproporphyrinogen III oxidase: U722_05085, U722_12915.
9) Protoporphyrinogen IX <=> Protoporphyrin. Protoporphyrinogen IX + 3 Oxygen <=> Protoporphyrin + 3 Hydrogen peroxide (R03222, EC 1.3.3.4). Catalysed by protoporphyrinogen/coproporphyrinogen III oxidase: U722_05260.
10) Protoporphyrin <=> Heme. Protoporphyrin + Fe2+ <=> Heme + 2 H+ (R00310, EC 4.98.1.1). Catalysed by protoporphyrin/coproporphyrin ferrochelatase: U722_05255.

Lysine biosynthesis, DAP aminotransferase pathway, aspartate => lysine (module M00527, partly present):
1) L-Aspartate <=> 4-Phospho-L-aspartate. Reaction R00480 (U722_02050, U722_08780, U722_13850), as in step 1 of module M00018.
2) 4-Phospho-L-aspartate <=> L-Aspartate 4-semialdehyde. Reaction R02291 (U722_08775), as in step 2 of module M00018.
